Fructose and mannose metabolism - Allobosea sp. RAC05
KEGG pathway bos00051
Organism: Allobosea sp. RAC05 (Prokaryotes > Bacteria > Alphaproteobacteria > Allobosea)
Projected from a reference pathway through KEGG orthologs, so not all of it need apply to this organism.
Class: Metabolism > Carbohydrate metabolism

[GDP-Man biosynthesis, Fru-6P => GDP-Man (module M01000, complete in this genome)]
1) D-Fructose 6-phosphate <=> D-Mannose 6-phosphate. D-Mannose 6-phosphate <=> D-Fructose 6-phosphate (R00772, EC 5.3.1.8). Catalysed by mannose-1-phosphate guanylyltransferase / mannose-6-phosphate isomerase: BSY19_3946.
2) D-Mannose 6-phosphate <=> D-Mannose 1-phosphate (R01818, EC 5.4.2.8). Catalysed by phosphomannomutase / phosphoglucomutase: BSY19_497.
3) D-Mannose 1-phosphate => GDP-mannose. GTP + D-Mannose 1-phosphate <=> Diphosphate + GDP-mannose (R00885, EC 2.7.7.13). Catalysed by mannose-1-phosphate guanylyltransferase: BSY19_645; mannose-1-phosphate guanylyltransferase / mannose-6-phosphate isomerase: BSY19_3946.

[Further reactions]
  D-Fructose => D-Fructose 6-phosphate. ATP + D-Fructose <=> ADP + D-Fructose 6-phosphate (R00760, EC 2.7.1.4). Catalysed by fructokinase: BSY19_556.
  D-Fructose 1,6-bisphosphate => D-Fructose 6-phosphate. D-Fructose 1,6-bisphosphate + H2O <=> D-Fructose 6-phosphate + Orthophosphate (R00762, EC 3.1.3.11). Catalysed by fructose-1,6-bisphosphatase II / sedoheptulose-1,7-bisphosphatase: glpX (BSY19_2264).
  D-Fructose 1,6-bisphosphate <=> D-Glyceraldehyde 3-phosphate. D-Fructose 1,6-bisphosphate <=> Glycerone phosphate + D-Glyceraldehyde 3-phosphate (R01068, EC 4.1.2.13). Catalysed by fructose-bisphosphate aldolase, class II: fba (BSY19_4145).
  D-Glyceraldehyde 3-phosphate <=> Glycerone phosphate (R01015, EC 5.3.1.1). Catalysed by triosephosphate isomerase (TIM): tpiA (BSY19_2923).
  D-Fructose 1-phosphate <=> Glycerone phosphate + D-Glyceraldehyde (R02568, EC 4.1.2.13). Catalysed by fructose-bisphosphate aldolase, class II: fba.
  D-Mannose => D-Mannose 6-phosphate. Protein N(pi)-phospho-L-histidine + D-Mannose <=> Protein histidine + D-Mannose 6-phosphate (R02630, EC 2.7.1.191). Catalysed by mannose PTS system EIIA component: BSY19_674.
  2-Dehydro-3-deoxy-L-rhamnonate => 2,4-Diketo-3-deoxy-L-fuconate. 2-Dehydro-3-deoxy-L-rhamnonate + NAD+ <=> 2,4-Diketo-3-deoxy-L-fuconate + NADH + H+ (R11339, EC 1.1.1.401). Catalysed by 2-dehydro-3-deoxy-L-rhamnonate dehydrogenase (NAD+): BSY19_1292, BSY19_346.
  2,4-Diketo-3-deoxy-L-fuconate => (S)-Lactate. 2,4-Diketo-3-deoxy-L-fuconate + H2O <=> (S)-Lactate + Pyruvate (R10691, EC 3.7.1.26). Catalysed by 2,4-didehydro-3-deoxy-L-rhamnonate hydrolase: BSY19_2257.
  L-Fuculose 1-phosphate => (S)-Lactaldehyde + Glycerone phosphate. L-Fuculose 1-phosphate <=> Glycerone phosphate + (S)-Lactaldehyde (R02262, EC 4.1.2.17). Catalysed by L-fuculose-phosphate aldolase: BSY19_3805.
  L-Fucose => L-Fucono-1,5-lactone. L-Fucose + NAD+ <=> L-Fucono-1,5-lactone + NADH + H+ (R08926, EC 1.1.1.122). Catalysed by D-threo-aldose 1-dehydrogenase: BSY19_4263.
  L-Fucono-1,5-lactone => L-Fuconate. L-Fucono-1,5-lactone + H2O <=> L-Fuconate (R10689, EC 3.1.1.120). Catalysed by L-fucono-1,5-lactonase: BSY19_4264.
  2-Dehydro-3-deoxy-L-fuconate => 2,4-Diketo-3-deoxy-L-fuconate. 2-Dehydro-3-deoxy-L-fuconate + NAD+ <=> 2,4-Diketo-3-deoxy-L-fuconate + NADH + H+ (R10690, EC 1.1.1.434). Catalysed by 2-dehydro-3-deoxy-L-fuconate 4-dehydrogenase: BSY19_4566.

[Modules complete in this genome]
  GDP-Man biosynthesis, Fru-6P => GDP-Man (M01000)
